One subsystem of iRC1080_updated (Total-RD/BioModTool), a genome-scale metabolic model of an organism or community that the file does not name: 12 reactions and 12 genes.

1. 3-oxoacyl-CoA synthase (18:0), EC 2.3.1.199
   Malonyl-CoA + Palmitoyl-CoA (n-C16:0CoA) → 3-Oxooctadecanoyl-CoA + CO2 + CoA  (cytosol)
   Genes: CRv4_Au5.s16.g6129.t1 or CRv4_Au5.s17.g7486.t2

2. 3-oxoacyl-CoA reductase (18:0), EC 1.1.1.330
   3-Oxooctadecanoyl-CoA + H+ + NADPH → 3-Hydroxyoctadecanoyl-CoA + NADP+  (cytosol)
   Genes: CRv4_Au5.s3.g10590.t1

3. 3-hydroxyacyl-CoA dehydratase (18:1(2E)), EC 4.2.1.134, 4.2.1.17
   3-Hydroxyoctadecanoyl-CoA → H2O + (2E)-Octadecenoyl-CoA  (cytosol)
   Genes: CRv4_Au5.s3.g11300.t1

4. trans-2-enoyl-CoA reductase (18:0) (NADPH), EC 1.3.1, 1.3.1.38, 1.3.1.93
   H+ + NADPH + (2E)-Octadecenoyl-CoA → NADP+ + Stearoyl-CoA (n-C18:0CoA)  (cytosol)
   Genes: CRv4_Au5.s14.g5362.t1

5. stearoyl-CoA delta9-desaturase, EC 1.14.19.1
   2 Ferrocytochrome b5 + 2 H+ + O2 + Stearoyl-CoA (n-C18:0CoA) → 2 Ferricytochrome b5 + 2 H2O + (9Z)-octadecenoyl-coa  (cytosol)
   Genes: CRv4_Au5.s13.g4561.t1 or CRv4_Au5.s13.g4791.t1 or CRv4_Au5.s16.g6245.t1 or CRv4_Au5.s16.g6246.t1 or CRv4_Au5.s16.g6247.t1

6. fatty-acyl-CoA hydrolase (18:1(9Z))
   H2O + (9Z)-octadecenoyl-coa → CoA + H+ + octadecenoate (18:1(9Z))  (cytosol)
   Genes: CRv4_Au5.s1.g1713.t1

7. stearoyl-CoA hydrolase, EC 3.1.2.2
   H2O + Stearoyl-CoA (n-C18:0CoA) → CoA + H+ + octadecanoate (n-C18:0)  (cytosol)
   Genes: CRv4_Au5.s1.g1713.t1

8. palmitoyl-CoA hydrolase (16:0), EC 3.1.2.2, 3.1.2.22
   H2O + Palmitoyl-CoA (n-C16:0CoA) → CoA + H+ + Hexadecanoate (n-C16:0)  (cytosol)
   Genes: CRv4_Au5.s1.g1713.t1

9. linoleoyl-CoA hydrolase (18:2(9Z,12Z)), EC 3.1.2, 3.1.2.2
   H2O + linoleic coenzyme A → CoA + H+ + linoleic acid (all cis C18:2) n-6  (cytosol)
   Genes: CRv4_Au5.s1.g1713.t1

10. alpha-Linolenoyl-CoA hydrolase (18:3(9Z,12Z,15Z)), EC 3.1.2.2
   H2O + alpha-Linolenoyl-CoA → CoA + H+ + alpha-Linolenic acid, C18:3, n-3  (cytosol)
   Genes: CRv4_Au5.s1.g1713.t1

11. Linoleoyl-CoA, hydrogen-donor:oxygen oxidoreductase
   H+ + linoleic coenzyme A + NADH + O2 → 2 H2O + gamma-linolenoyl-CoA + NAD+  (cytosol)
   Genes: CRv4_Au5.s1.g1719.t1

12. gamma-Linolenoyl-CoA hydrolase (18:3(6Z,9Z,12Z)), EC 3.1.2.2
   H2O + gamma-linolenoyl-CoA → CoA + H+ + gamma-linolenic acid  (cytosol)
   Genes: CRv4_Au5.s1.g1713.t1

Subsystem: Biosynthesis of unsaturated fatty acids